# Cardiolipin Biosynthesis CL(18:4(6Z,9Z,12Z,15Z)/18:4(6Z,9Z,12Z,15Z)/22:5(4Z,7Z,10Z,13Z,16Z)/18:0) (SMP0660763)

Organism: Rattus norvegicus
Category: Metabolite Pathway / Metabolic

## Description
Cardiolipin (CL) is an important component of the inner mitochondrial membrane where it constitutes about 20% of the total lipid composition. It is essential for the optimal function of numerous enzymes that are involved in mitochondrial energy metabolism (Wikipedia). Cardiolipin biosynthesis occurs mainly in the mitochondria, but there also exists an alternative synthesis route for CDP-diacylglycerol that takes place in the endoplasmic reticulum. This second route may supplement this pathway. All membrane-localized enzymes are coloured dark green in the image. First, dihydroxyacetone phosphate (or glycerone phosphate) from glycolysis is used by the cytosolic enzyme glycerol-3-phosphate dehydrogenase [NAD(+)] to synthesize sn-glycerol 3-phosphate. Second, the mitochondrial outer membrane enzyme glycerol-3-phosphate acyltransferase esterifies an acyl-group to the sn-1 position of sn-glycerol 3-phosphate to form 1-acyl-sn-glycerol 3-phosphate (lysophosphatidic acid or LPA). Third, the enzyme 1-acyl-sn-glycerol-3-phosphate acyltransferase converts LPA into phosphatidic acid (PA or 1,2-diacyl-sn-glycerol 3-phosphate) by esterifying an acyl-group to the sn-2 position of the glycerol backbone. PA is then transferred to the inner mitochondrial membrane to continue cardiolipin synthesis. Fourth, magnesium-dependent phosphatidate cytidylyltransferase catalyzes the conversion of PA into CDP-diacylglycerol. Fifth, CDP-diacylglycerol--glycerol-3-phosphate 3-phosphatidyltransferase synthesizes phosphatidylglycerophosphate (PGP). Sixth, phosphatidylglycerophosphatase and protein-tyrosine phosphatase dephosphorylates PGP to form phosphatidylglycerol (PG). Last, cardiolipin synthase catalyzes the synthesis of cardiolipin by transferring a phosphatidyl group from a second CDP-diacylglycerol to PG. It requires a divalent metal cation cofactor.

## References
PMID 15057822, PMID 22673903, PMID 15489334, PMID 15632090